One subsystem of Lactobacillus gallinarum DSM 10532 = JCM 2011 (Tjmoutinho/Lactobacillus), a genome-scale metabolic model of Lactobacillus gallinarum DSM 10532 = JCM 2011: 6 reactions and 1 gene.
The model file names no subsystems; reactions are grouped by the subsystem or pathway that their identifiers have in BiGG, VMH, KEGG or MetaCyc, so a group may be only a fragment of its pathway.

1. hydroxycinnamoyl-CoA:anthocyanidin 3,5-diglucoside 5-O-glucoside-6'''-O-hydroxycinnamoyltransferase, EC 2.3.1.153
   4-Coumaroyl-CoA + Pelargonin <=> CoA + Pelargonidin 3-O-beta-D-glucoside 5-O-(6-coumaroyl-beta-D-glucoside)  (cytosol)
   Genes: 1423748_._3_._peg_._1542

2. hydroxycinnamoyl-CoA:anthocyanidin 3,5-diglucoside 5-O-glucoside-6'''-O-hydroxycinnamoyltransferase, EC 2.3.1.153
   Caffeoyl-CoA + Cyanin <=> CoA + Cyanidin 3-glucoside 5-caffeoylglucoside  (cytosol)
   Genes: 1423748_._3_._peg_._1542

3. hydroxycinnamoyl-CoA:anthocyanidin 3,5-diglucoside 5-O-glucoside-6'''-O-hydroxycinnamoyltransferase, EC 2.3.1.153
   Caffeoyl-CoA + Delphin <=> CoA + Delphinidin 3-glucoside 5-caffoyl-glucoside  (cytosol)
   Genes: 1423748_._3_._peg_._1542

4. hydroxycinnamoyl-CoA:anthocyanidin 3,5-diglucoside 5-O-glucoside-6'''-O-hydroxycinnamoyltransferase, EC 2.3.1.153
   4-Coumaroyl-CoA + Delphin <=> CoA + Delphinidin 3-O-beta-D-glucoside 5-O-(6-coumaroyl-beta-D-glucoside)  (cytosol)
   Genes: 1423748_._3_._peg_._1542

5. hydroxycinnamoyl-CoA:anthocyanidin 3,5-diglucoside 5-O-glucoside-6'''-O-hydroxycinnamoyltransferase, EC 2.3.1.153
   Caffeoyl-CoA + Pelargonin <=> CoA + Pelargonidin 3-glucoside 5-caffeoylglucoside  (cytosol)
   Genes: 1423748_._3_._peg_._1542

6. hydroxycinnamoyl-CoA:anthocyanidin 3,5-diglucoside 5-O-glucoside-6'''-O-hydroxycinnamoyltransferase, EC 2.3.1.153
   4-Coumaroyl-CoA + Cyanin <=> CoA + Cyanidin 3-O-beta-D-glucoside 5-O-(6-coumaroyl-beta-D-glucoside)  (cytosol)
   Genes: 1423748_._3_._peg_._1542

Subsystem: Anthocyanin biosynthesis